A KEGG organism pathway
Organism: Serratia sp. AS13 (Prokaryotes > Bacteria > Enterobacteria > Serratia) (part 9 of 10)
Genes are placed on KEGG's reference pathway by orthology. The organism may not use every step.

[Further reactions]
* D-Gluconic acid <=> 6-Phospho-D-gluconate. ATP + D-Gluconic acid <=> ADP + 6-Phospho-D-gluconate (R01737, EC 2.7.1.12). Catalysed by gluconokinase: SerAS13_4595, SerAS13_4743.
* O-Phospho-L-serine <=> L-Cysteine. O-Phospho-L-serine + Hydrogen sulfide <=> L-Cysteine + Orthophosphate (R07274, EC 2.5.1.47). Catalysed by cysteine synthase: SerAS13_3640.
* Thiamine <=> 5-(2-Hydroxyethyl)-4-methylthiazole + 4-Amino-5-hydroxymethyl-2-methylpyrimidine. Thiamine + H2O <=> 4-Amino-5-hydroxymethyl-2-methylpyrimidine + 5-(2-Hydroxyethyl)-4-methylthiazole + H+ (R02133, EC 3.5.99.2). Catalysed by thiaminase (transcriptional activator TenA): SerAS13_3212.
* Thiamine <=> Thiamin monophosphate. ATP + Thiamine <=> ADP + Thiamin monophosphate (R02134, EC 2.7.1.89). Catalysed by thiamine kinase: SerAS13_1872.
* Thiamine <=> 5-(2-Hydroxyethyl)-4-methylthiazole. Thiamine + Pyridine <=> Heteropyrithiamine + 5-(2-Hydroxyethyl)-4-methylthiazole (R02863, EC 2.5.1.2). Catalysed by thiamine pyridinylase: SerAS13_2401.
* 4-Amino-5-aminomethyl-2-methylpyrimidine <=> 4-Amino-5-hydroxymethyl-2-methylpyrimidine. 4-Amino-5-aminomethyl-2-methylpyrimidine + H2O <=> 4-Amino-5-hydroxymethyl-2-methylpyrimidine + Ammonia (R09993, EC 3.5.99.2). Catalysed by thiaminase (transcriptional activator TenA): SerAS13_3212.
* Thymine <=> Thymidine. Thymidine + Orthophosphate <=> Thymine + 2-Deoxy-D-ribose 1-phosphate (R01570, EC 2.4.2.2, 2.4.2.4). Catalysed by thymidine phosphorylase: SerAS13_0602; purine/pyrimidine-nucleoside phosphorylase: SerAS13_0948.
* Thymidine <=> dTMP. ATP + Thymidine <=> ADP + dTMP (R01567, EC 2.7.1.21). Catalysed by thymidine kinase: SerAS13_2737.
* dTTP <=> dTMP. dTTP + H2O <=> dTMP + Diphosphate (R11323, EC 3.6.1.9, 3.6.1.-). Catalysed by nucleoside triphosphate diphosphatase: SerAS13_0728; nucleoside triphosphate pyrophosphatase: SerAS13_4513.
* dTMP <=> Thymine. dTMP + H2O <=> Thymine + 2-Deoxy-D-ribose 1-phosphate (R12956, EC 3.2.2.10). Catalysed by pyrimidine/purine-5'-nucleotide nucleosidase: SerAS13_3991.
* Thymidine <=> dTMP. dTMP + H2O <=> Thymidine + Orthophosphate (R01569, EC 3.1.3.5, 3.1.3.89). Catalysed by 5'-nucleotidase: SerAS13_1196; 5'/3'-nucleotidase: SerAS13_0753; 5'-nucleotidase: SerAS13_3445; 5'-deoxynucleotidase: SerAS13_3511; 5'-nucleotidase / UDP-sugar diphosphatase: SerAS13_1075.
* 7,8-Diaminononanoate <=> 8-Amino-7-(carboxyamino)nonanoate. 7,8-Diaminononanoate + CO2 <=> 8-Amino-7-(carboxyamino)nonanoate (R12933, EC 6.3.3.3). Catalysed by dethiobiotin synthetase: SerAS13_1282, SerAS13_2236.
* 3-Hydroxypimeloyl-CoA <=> 3-Oxopimeloyl-CoA. 3-Hydroxypimeloyl-CoA + NAD+ <=> 3-Oxopimeloyl-CoA + NADH + H+ (R05305, EC 1.1.1.35). Catalysed by 3-hydroxyacyl-CoA dehydrogenase / enoyl-CoA hydratase / 3-hydroxybutyryl-CoA epimerase: SerAS13_3571; 3-hydroxyacyl-CoA dehydrogenase / enoyl-CoA hydratase / 3-hydroxybutyryl-CoA epimerase / enoyl-CoA isomerase: SerAS13_0216.
* 3-Oxopimeloyl-CoA <=> Glutaryl-CoA. 3-Oxopimeloyl-CoA + CoA <=> Glutaryl-CoA + Acetyl-CoA (R05586, EC 2.3.1.16). Catalysed by acetyl-CoA acyltransferase: SerAS13_0215, SerAS13_3572.
* Biotin <=> Biotinyl-5'-AMP. ATP + Biotin <=> Diphosphate + Biotinyl-5'-AMP (R01074, EC 6.3.4.15). Catalysed by BirA family transcriptional regulator, biotin operon repressor / biotin---[acetyl-CoA-carboxylase] ligase: SerAS13_0223.
* Biotinyl-5'-AMP <=> Holo-[carboxylase]. Biotinyl-5'-AMP + Apo-[carboxylase] <=> AMP + Holo-[carboxylase] (R05145, EC 6.3.4.15). Catalysed by BirA family transcriptional regulator, biotin operon repressor / biotin---[acetyl-CoA-carboxylase] ligase: SerAS13_0223.
* (S)-Allantoin <=> (R)(-)-Allantoin (R03925, EC 5.1.99.3). Catalysed by allantoin racemase: SerAS13_0839.
* Allantoate <=> (S)-Ureidoglycine. Allantoate + H2O <=> (S)-Ureidoglycine + Ammonia + CO2 (R02423, EC 3.5.3.9). Catalysed by allantoate deiminase: SerAS13_0860.
* Urea <=> Urea-1-carboxylate. ATP + Urea + HCO3- <=> ADP + Orthophosphate + Urea-1-carboxylate (R00774, EC 6.3.4.6). Catalysed by urea/guanidine carboxylase: SerAS13_1396.
* Urea-1-carboxylate <=> CO2. Urea-1-carboxylate + H2O <=> 2 CO2 + 2 Ammonia (R00005, EC 3.5.1.54). Catalysed by allophanate hydrolase: SerAS13_1395.
* HCO3- <=> CO2. HCO3- + H+ <=> CO2 + H2O (R10092, EC 4.2.1.1). Catalysed by carbonic anhydrase: SerAS13_0260, SerAS13_0501, SerAS13_4205; carbonic anhydrase: SerAS13_4527.
* (S)-Ureidoglycine <=> Glycine. (S)-Ureidoglycine + Glyoxylate <=> Glycine + Oxalureate (R10908, EC 2.6.1.112). Catalysed by (S)-ureidoglycine---glyoxylate transaminase: SerAS13_0859.
* Starch <=> Dextrin. Starch <=> Dextrin + Maltose (R02112, EC 3.2.1.1). Catalysed by alpha-amylase: SerAS13_0014, SerAS13_1364.
* Maltodextrin <=> Maltose. Maltodextrin + H2O <=> Maltose (R11262, EC 3.2.1.1). Catalysed by alpha-amylase: SerAS13_0014, SerAS13_1364.
* Maltose <=> D-Glucose. Maltose + H2O <=> 2 D-Glucose (R00028, EC 3.2.1.20). Catalysed by alpha-glucosidase: SerAS13_0974, SerAS13_2517, SerAS13_3803.
* Maltose <=> D-Glucose. Amylose + n D-Glucose <=> n Maltose (R05196, EC 2.4.1.25). Catalysed by 4-alpha-glucanotransferase: SerAS13_4724.
* Tetrahydrobiopterin <=> 7,8-Dihydrobiopterin. Tetrahydrobiopterin + NADP+ <=> 7,8-Dihydrobiopterin + NADPH + H+ (R11765, EC 1.5.1.3). Catalysed by dihydrofolate reductase: SerAS13_0654.
* O-Acetyl-L-serine <=> S-Sulfo-L-cysteine. O-Acetyl-L-serine + Thiosulfate <=> S-Sulfo-L-cysteine + Acetate (R03132, EC 2.5.1.144). Catalysed by S-sulfo-L-cysteine synthase (O-acetyl-L-serine-dependent): SerAS13_3649.
* Naringenin <=> Naringenin 7-O-beta-D-glucoside. Naringenin 7-O-beta-D-glucoside + H2O <=> Naringenin + beta-D-Glucose (R13081, EC 3.2.1.21). Catalysed by beta-glucosidase: SerAS13_1344.
* L-2,4-Diaminobutanoate <=> 1,3-Diaminopropane. L-2,4-Diaminobutanoate <=> 1,3-Diaminopropane + CO2 (R07650, EC 4.1.1.86). Catalysed by L-2,4-diaminobutyrate decarboxylase: SerAS13_2399.
* (S)-4-Hydroxymandelonitrile <=> Dhurrin. Dhurrin + H2O <=> (S)-4-Hydroxymandelonitrile + beta-D-Glucose (R10035, EC 3.2.1.21). Catalysed by beta-glucosidase: SerAS13_1344.
* N-Acylsphingosine <=> Glucosylceramide. Glucosylceramide + H2O <=> D-Glucose + N-Acylsphingosine (R01498, EC 3.2.1.45). Catalysed by glucosylceramidase: SerAS13_2179.
* Reduced FMN <=> FMN. Reduced FMN + NADP+ <=> FMN + NADPH + H+ (R05706, EC 1.5.1.38). Catalysed by FMN reductase: SerAS13_1712.
* Reduced FMN <=> Prenylated FMNH2. Dimethylallyl phosphate + Reduced FMN <=> Prenylated FMNH2 + Orthophosphate (R11225, EC 2.5.1.129). Catalysed by flavin prenyltransferase: SerAS13_3527.
* 2-Hydroxyhepta-2,4-dienedioate <=> 2,4-Dihydroxyhept-2-enedioate. 2-Hydroxyhepta-2,4-dienedioate + H2O <=> 2,4-Dihydroxyhept-2-enedioate (R06897, EC 4.2.1.-). Catalysed by 2-oxo-hept-3-ene-1,7-dioate hydratase: SerAS13_0566.
* 2-Oxohept-3-enedioate <=> 2,4-Dihydroxyhept-2-enedioate. 2-Oxohept-3-enedioate + H2O <=> 2,4-Dihydroxyhept-2-enedioate (R04132, EC 4.2.1.-). Catalysed by 2-oxo-hept-3-ene-1,7-dioate hydratase: SerAS13_0566.
* L-Ribulose 5-phosphate <=> L-Ribulose. ATP + L-Ribulose <=> ADP + L-Ribulose 5-phosphate (R02439, EC 2.7.1.16). Catalysed by L-ribulokinase: SerAS13_2195.
* S-(Hydroxymethyl)glutathione <=> S-Formylglutathione. S-(Hydroxymethyl)glutathione + NAD+ <=> S-Formylglutathione + NADH + H+ (R06983, EC 1.1.1.284). Catalysed by S-(hydroxymethyl)glutathione dehydrogenase / alcohol dehydrogenase: SerAS13_1527.
* S-Formylglutathione <=> Formate. S-Formylglutathione + H2O <=> Formate + Glutathione (R00527, EC 3.1.2.12). Catalysed by S-formylglutathione hydrolase: SerAS13_1526.
* Trimethylamine <=> Trimethylamine N-oxide. Trimethylamine + 2 Ferricytochrome c + H2O <=> Trimethylamine N-oxide + 2 Ferrocytochrome c + 2 H+ (R02560, EC 1.7.2.3). Catalysed by trimethylamine-N-oxide reductase (cytochrome c): SerAS13_3377.
* D-Galacturonate <=> D-Galactaro-1,5-lactone. D-Galacturonate + NAD+ <=> D-Galactaro-1,5-lactone + NADH + H+ (R10841, EC 1.1.1.203). Catalysed by uronate dehydrogenase: SerAS13_0084.
* Molybdoenzyme molybdenum cofactor <=> Guanylyl molybdenum cofactor. Molybdoenzyme molybdenum cofactor + GTP <=> Guanylyl molybdenum cofactor + Diphosphate (R11581, EC 2.7.7.77). Catalysed by molybdenum cofactor guanylyltransferase: SerAS13_4979.
* Molybdoenzyme molybdenum cofactor <=> Cytidylyl molybdenum cofactor. Molybdoenzyme molybdenum cofactor + CTP <=> Cytidylyl molybdenum cofactor + Diphosphate (R11582, EC 2.7.7.76). Catalysed by molybdenum cofactor cytidylyltransferase: SerAS13_4223.
* Ureidoacrylate <=> Aminoacrylate. Ureidoacrylate + H2O <=> Aminoacrylate + Carbamate (R09980, EC 3.5.1.110). Catalysed by ureidoacrylate peracid hydrolase: SerAS13_1768.
* 5-Oxoproline <=> L-Glutamate. ATP + 5-Oxoproline + 2 H2O <=> ADP + Orthophosphate + L-Glutamate (R00251, EC 3.5.2.9). Catalysed by 5-oxoprolinase (ATP-hydrolysing) subunit A: SerAS13_1230; 5-oxoprolinase (ATP-hydrolysing) subunit B: SerAS13_1228; 5-oxoprolinase (ATP-hydrolysing) subunit C: SerAS13_1229.
* Propanoate <=> Propanoyl-CoA. ATP + Propanoate + CoA <=> AMP + Diphosphate + Propanoyl-CoA (R00925, EC 6.2.1.1). Catalysed by acetyl-CoA synthetase: SerAS13_0258.
* Propanoate <=> Propanoyl phosphate. ATP + Propanoate <=> ADP + Propanoyl phosphate (R01353, EC 2.7.2.1). Catalysed by acetate kinase: SerAS13_3516.
* D-Tagatose 6-phosphate <=> D-Tagatose 1,6-bisphosphate. D-Tagatose 6-phosphate + ATP <=> D-Tagatose 1,6-bisphosphate + ADP (R03236, EC 2.7.1.11). Catalysed by 6-phosphofructokinase 1: SerAS13_2213, SerAS13_4904.
* D-Tagatose 6-phosphate <=> D-Tagatose 1,6-bisphosphate. CTP + D-Tagatose 6-phosphate <=> CDP + D-Tagatose 1,6-bisphosphate (R03237, EC 2.7.1.11). Catalysed by 6-phosphofructokinase 1: SerAS13_2213, SerAS13_4904.
* D-Tagatose 6-phosphate <=> D-Tagatose 1,6-bisphosphate. UTP + D-Tagatose 6-phosphate <=> UDP + D-Tagatose 1,6-bisphosphate (R03238, EC 2.7.1.11). Catalysed by 6-phosphofructokinase 1: SerAS13_2213, SerAS13_4904.
* D-Tagatose 6-phosphate <=> D-Tagatose 1,6-bisphosphate. ITP + D-Tagatose 6-phosphate <=> IDP + D-Tagatose 1,6-bisphosphate (R03239, EC 2.7.1.11). Catalysed by 6-phosphofructokinase 1: SerAS13_2213, SerAS13_4904.
* myo-Inositol 4-phosphate <=> myo-Inositol. myo-Inositol 4-phosphate + H2O <=> myo-Inositol + Orthophosphate (R01186, EC 3.1.3.25). Catalysed by myo-inositol-1(or 4)-monophosphatase: SerAS13_3207, SerAS13_3835.
* Glycerone <=> Glycerone phosphate. Phosphoenolpyruvate + Glycerone <=> Pyruvate + Glycerone phosphate (R01012, EC 2.7.1.121). Catalysed by phosphoenolpyruvate---glycerone phosphotransferase subunit DhaK: SerAS13_4388; phosphoenolpyruvate---glycerone phosphotransferase subunit DhaL: SerAS13_4387; phosphoenolpyruvate---glycerone phosphotransferase subunit DhaM: SerAS13_4386.
* Glycerone <=> Glycerol. Glycerol + NAD+ <=> Glycerone + NADH + H+ (R01034, EC 1.1.1.6). Catalysed by glycerol dehydrogenase: SerAS13_4389.
* Putrescine <=> N-Acetylputrescine. Acetyl-CoA + Putrescine <=> CoA + N-Acetylputrescine (R01154, EC 2.3.1.57). Catalysed by diamine N-acetyltransferase: SerAS13_3737.
* 5-Hydroxy-N-formylkynurenine <=> 5-Hydroxykynurenine. 5-Hydroxy-N-formylkynurenine + H2O <=> 5-Hydroxykynurenine + Formate (R04911, EC 3.5.1.9). Catalysed by arylformamidase: SerAS13_3166.
* 3,4-Dihydroxymandelaldehyde <=> 3,4-Dihydroxyphenylethyleneglycol. 3,4-Dihydroxyphenylethyleneglycol + NAD+ <=> 3,4-Dihydroxymandelaldehyde + NADH + H+ (R04880, EC 1.1.1.1). Catalysed by S-(hydroxymethyl)glutathione dehydrogenase / alcohol dehydrogenase: SerAS13_1527; acetaldehyde dehydrogenase / alcohol dehydrogenase: SerAS13_2736; alcohol dehydrogenase, propanol-preferring: SerAS13_2384.
* Creatinine <=> N-Methylhydantoin. Creatinine + H2O <=> N-Methylhydantoin + Ammonia (R02922, EC 3.5.4.21). Catalysed by cytosine/creatinine deaminase: SerAS13_4687.
* L-Glutamate 5-semialdehyde <=> L-Glutamate. L-Glutamate 5-semialdehyde + NAD+ + H2O <=> L-Glutamate + NADH + H+ (R00245, EC 1.2.1.88). Catalysed by RHH-type transcriptional regulator, proline utilization regulon repressor / proline dehydrogenase / delta 1-pyrroline-5-carboxylate dehydrogenase: SerAS13_3015.
* 3'-Phosphoadenylyl sulfate <=> Adenylyl sulfate. 3'-Phosphoadenylyl sulfate + H2O <=> Adenylyl sulfate + Orthophosphate (R00508, EC 3.1.3.7). Catalysed by 3'(2'), 5'-bisphosphate nucleotidase: SerAS13_0394.
* D-Galactose <=> D-Tagatose (R13545, EC 5.3.1.4). Catalysed by L-arabinose isomerase: SerAS13_2194.
* Lactose <=> alpha-D-Glucose + D-Galactose. Lactose + H2O <=> alpha-D-Glucose + D-Galactose (R01678, EC 3.2.1.23). Catalysed by beta-galactosidase: SerAS13_3262.
* Raffinose <=> Sucrose. Raffinose + H2O <=> D-Galactose + Sucrose (R01103, EC 3.2.1.22). Catalysed by alpha-galactosidase: SerAS13_3180.
* Raffinose <=> Melibiose. Raffinose + H2O <=> Melibiose + D-Fructose (R02410, EC 3.2.1.26). Catalysed by beta-fructofuranosidase: SerAS13_2027, SerAS13_4351.
* Melibiose <=> D-Glucose. Melibiose + H2O <=> D-Galactose + D-Glucose (R01101, EC 3.2.1.22). Catalysed by alpha-galactosidase: SerAS13_3180.
* Stachyose <=> D-Gal alpha 1->6D-Gal alpha 1->6D-Glucose. Stachyose + H2O <=> D-Gal alpha 1->6D-Gal alpha 1->6D-Glucose + D-Fructose (R03635, EC 3.2.1.26). Catalysed by beta-fructofuranosidase: SerAS13_2027, SerAS13_4351.
* D-Gal alpha 1->6D-Gal alpha 1->6D-Glucose <=> D-Galactose. D-Gal alpha 1->6D-Gal alpha 1->6D-Glucose + H2O <=> D-Galactose + Melibiose (R05549, EC 3.2.1.22). Catalysed by alpha-galactosidase: SerAS13_3180.
* Raffinose <=> Stachyose. Stachyose + H2O <=> Raffinose + D-Galactose (R03634, EC 3.2.1.22). Catalysed by alpha-galactosidase: SerAS13_3180.
* sn-Glycerol 3-phosphate <=> Glycerone phosphate. sn-Glycerol 3-phosphate + NAD+ <=> Glycerone phosphate + NADH + H+ (R00842, EC 1.1.1.94). Catalysed by glycerol-3-phosphate dehydrogenase (NAD(P)+): SerAS13_4913.
* sn-Glycerol 3-phosphate <=> Glycerone phosphate. sn-Glycerol 3-phosphate + NADP+ <=> Glycerone phosphate + NADPH + H+ (R00844, EC 1.1.1.94). Catalysed by glycerol-3-phosphate dehydrogenase (NAD(P)+): SerAS13_4913.
* sn-Glycerol 3-phosphate <=> Glycerol. ATP + Glycerol <=> ADP + sn-Glycerol 3-phosphate (R00847, EC 2.7.1.30). Catalysed by glycerol kinase: SerAS13_4895.
* sn-Glycerol 3-phosphate <=> Glycerone phosphate. sn-Glycerol 3-phosphate + FAD <=> Glycerone phosphate + FADH2 (R00848, EC 1.1.5.3). Catalysed by glycerol-3-phosphate dehydrogenase: SerAS13_0161, SerAS13_4735; glycerol-3-phosphate dehydrogenase subunit B: SerAS13_0162; glycerol-3-phosphate dehydrogenase subunit C: SerAS13_0163.
* sn-Glycerol 3-phosphate <=> 1-Acyl-sn-glycerol 3-phosphate. Acyl phosphate + sn-Glycerol 3-phosphate <=> 1-Acyl-sn-glycerol 3-phosphate + Orthophosphate (R12241, EC 2.3.1.275). Catalysed by acyl phosphate:glycerol-3-phosphate acyltransferase: SerAS13_4405.
* 1-Organyl-2-lyso-sn-glycero-3-phosphocholine <=> 1-Radyl-2-acyl-sn-glycero-3-phosphocholine. 1-Radyl-2-acyl-sn-glycero-3-phosphocholine + H2O <=> 1-Organyl-2-lyso-sn-glycero-3-phosphocholine + Carboxylate (R07387, EC 3.1.1.4). Catalysed by phospholipase A1/A2: SerAS13_0152.
* 1,2-Diacyl-sn-glycerol <=> Phosphatidate. ATP + 1,2-Diacyl-sn-glycerol <=> ADP + Phosphatidate (R02240, EC 2.7.1.107). Catalysed by diacylglycerol kinase (ATP): SerAS13_4566.
* N-Acetyl-D-glucosamine 6-phosphate <=> D-Glucosamine 6-phosphate. N-Acetyl-D-glucosamine 6-phosphate + H2O <=> D-Glucosamine 6-phosphate + Acetate (R02059, EC 3.5.1.25). Catalysed by N-acetylglucosamine-6-phosphate deacetylase: SerAS13_1198.
* N-Acetyl-D-glucosamine 6-phosphate <=> N-Acetylmuramic acid 6-phosphate. (R)-Lactate + N-Acetyl-D-glucosamine 6-phosphate <=> N-Acetylmuramic acid 6-phosphate + H2O (R08555, EC 4.2.1.126). Catalysed by N-acetylmuramic acid 6-phosphate etherase: SerAS13_3853.
* 3-(Methylthio)propanoate <=> 1,2-Dihydroxy-5-(methylthio)pent-1-en-3-one. 1,2-Dihydroxy-5-(methylthio)pent-1-en-3-one + Oxygen <=> 3-(Methylthio)propanoate + Formate + CO (R07363, EC 1.13.11.53). Catalysed by 1,2-dihydroxy-3-keto-5-methylthiopentene dioxygenase: SerAS13_0868.
* Lactosylceramide <=> Globotriaosylceramide. H2O + Globotriaosylceramide <=> D-Galactose + Lactosylceramide (R05961, EC 3.2.1.22). Catalysed by alpha-galactosidase: SerAS13_3180.
* Globotriaosylceramide <=> Globoside. H2O + Globoside <=> N-Acetyl-D-galactosamine + Globotriaosylceramide (R05963, EC 3.2.1.52). Catalysed by hexosaminidase: SerAS13_0479, SerAS13_1204.
* GM3 <=> GM2. GM2 + H2O <=> GM3 + N-Acetyl-D-galactosamine (R06004, EC 3.2.1.52). Catalysed by hexosaminidase: SerAS13_0479, SerAS13_1204.
* Ethanolamine <=> Acetaldehyde. Ethanolamine <=> Acetaldehyde + Ammonia (R00749, EC 4.3.1.7). Catalysed by ethanolamine ammonia-lyase large subunit: SerAS13_3631; ethanolamine ammonia-lyase small subunit: SerAS13_3630.
* CDP-diacylglycerol <=> Phosphatidylglycerophosphate. CDP-diacylglycerol + sn-Glycerol 3-phosphate <=> CMP + Phosphatidylglycerophosphate (R01801, EC 2.7.8.5). Catalysed by CDP-diacylglycerol---glycerol-3-phosphate 3-phosphatidyltransferase: SerAS13_1800.
* Phosphatidylglycerophosphate <=> Phosphatidylglycerol. Phosphatidylglycerophosphate + H2O <=> Phosphatidylglycerol + Orthophosphate (R02029, EC 3.1.3.27). Catalysed by phosphatidylglycerophosphatase A: SerAS13_0989; phosphatidylglycerophosphatase B: SerAS13_2649.
* Cardiolipin <=> Phosphatidylglycerol. 2 Phosphatidylglycerol <=> Cardiolipin + Glycerol (R07390, EC 2.7.8.-). Catalysed by cardiolipin synthase A/B: SerAS13_2727.
* D-Glucose 6-phosphate <=> D-Glucose. ATP + D-Glucose <=> ADP + D-Glucose 6-phosphate (R00299, EC 2.7.1.2). Catalysed by glucokinase: SerAS13_3602.
* D-Glucose 6-phosphate <=> D-Fructose 6-phosphate (R00771, EC 5.3.1.9). Catalysed by glucose-6-phosphate isomerase: SerAS13_4580.
* Lactosylceramide <=> Glucosylceramide. Lactosylceramide + H2O <=> Glucosylceramide + D-Galactose (R03355, EC 3.2.1.23). Catalysed by beta-galactosidase: SerAS13_3262.
* Lactosylceramide sulfate <=> Gangliotriaosylceramide-II3 sulfate. Gangliotriaosylceramide-II3 sulfate + H2O <=> Lactosylceramide sulfate + N-Acetyl-D-galactosamine (R12963, EC 3.2.1.52). Catalysed by hexosaminidase: SerAS13_0479, SerAS13_1204.
* Glutathione <=> Cys-Gly. Glutathione + H2O <=> Cys-Gly + L-Glutamate (R00494, EC 3.4.19.13). Catalysed by gamma-glutamyltranspeptidase / glutathione hydrolase: SerAS13_0975.
* Cys-Gly <=> Glycine + L-Cysteine. Cys-Gly + H2O <=> L-Cysteine + Glycine (R00899, EC 3.4.11.1, 3.4.11.2, 3.4.11.23, 3.4.13.-). Catalysed by leucyl aminopeptidase: SerAS13_0496; aminopeptidase N: SerAS13_1707; dipeptidase D: SerAS13_0888; PepB aminopeptidase: SerAS13_3825.
* Glutathione <=> (5-L-Glutamyl)-L-amino acid. Glutathione + L-Amino acid <=> Cys-Gly + (5-L-Glutamyl)-L-amino acid (R01262, EC 2.3.2.2). Catalysed by gamma-glutamyltranspeptidase / glutathione hydrolase: SerAS13_0975.
* Glutathione <=> R-S-Glutathione. RX + Glutathione <=> Halide + R-S-Glutathione (R03522, EC 2.5.1.18). Catalysed by glutathione S-transferase: SerAS13_1418, SerAS13_1596, SerAS13_1660, SerAS13_2163, SerAS13_3168, SerAS13_4297, SerAS13_4412, SerAS13_4539.
* R-S-Glutathione <=> R-S-Cysteinylglycine. R-S-Glutathione + H2O <=> R-S-Cysteinylglycine + L-Glutamate (R03916, EC 2.3.2.2). Catalysed by gamma-glutamyltranspeptidase / glutathione hydrolase: SerAS13_0975.
* R-S-Cysteinylglycine <=> S-Substituted L-cysteine. R-S-Cysteinylglycine + H2O <=> S-Substituted L-cysteine + Glycine (R04951, EC 3.4.11.1, 3.4.11.2, 3.4.11.23, 3.4.13.-). Catalysed by leucyl aminopeptidase: SerAS13_0496; aminopeptidase N: SerAS13_1707; dipeptidase D: SerAS13_0888; PepB aminopeptidase: SerAS13_3825.
* Glutathione disulfide <=> Glutathione. 2 Glutathione + NADP+ <=> Glutathione disulfide + NADPH + H+ (R00115, EC 1.8.1.7). Catalysed by glutathione reductase (NADPH): SerAS13_4806.
* Glutathione <=> 5-Oxoproline + Cys-Gly. Glutathione <=> Cys-Gly + 5-Oxoproline (R11861, EC 4.3.2.7). Catalysed by glutathione-specific gamma-glutamylcyclotransferase: SerAS13_3003.
* Glutathione disulfide <=> Glutathione. Hydrogen peroxide + 2 Glutathione <=> Glutathione disulfide + 2 H2O (R00274, EC 1.11.1.9). Catalysed by glutathione peroxidase: SerAS13_2095, SerAS13_2114.
* Glutathione disulfide <=> Glutathione. 2 Glutathione + ROOH <=> Glutathione disulfide + H2O + ROH (R12578, EC 1.11.1.27). Catalysed by glutathione-dependent peroxiredoxin: SerAS13_4871.
* L-Fucono-1,5-lactone <=> L-Fuconate. L-Fucono-1,5-lactone + H2O <=> L-Fuconate (R10689, EC 3.1.1.120). Catalysed by L-fucono-1,5-lactonase: SerAS13_0577.
* Peptide <=> L-Proline. Peptide + H2O <=> L-Proline + Peptide (R00135, EC 3.4.11.5). Catalysed by proline iminopeptidase: SerAS13_1890.
* Pyridoxal <=> Pyridoxal phosphate. Pyridoxal phosphate + H2O <=> Pyridoxal + Orthophosphate (R00173, EC 3.1.3.74). Catalysed by pyridoxal phosphatase: SerAS13_1274; sugar-phosphatase / pyridoxal phosphatase: SerAS13_0157.
* 4-Hydroxy-2-oxoglutarate <=> Glyoxylate. 4-Hydroxy-2-oxoglutarate <=> Pyruvate + Glyoxylate (R00470, EC 4.1.3.42). Catalysed by 2-dehydro-3-deoxyphosphogluconate aldolase / (4S)-4-hydroxy-2-oxoglutarate aldolase: SerAS13_2861, SerAS13_4598.
* L-Asparagine <=> L-Aspartate. ATP + L-Aspartate + Ammonia <=> AMP + Diphosphate + L-Asparagine (R00483, EC 6.3.1.1). Catalysed by aspartate--ammonia ligase: SerAS13_4992.
* L-Asparagine <=> L-Aspartate. L-Asparagine + H2O <=> L-Aspartate + Ammonia (R00485, EC 3.5.1.1). Catalysed by L-asparaginase: SerAS13_1677, SerAS13_2463, SerAS13_2756; L-asparaginase / beta-aspartyl-peptidase: SerAS13_1519.
* L-Asparagine <=> L-Aspartate. ATP + L-Aspartate + L-Glutamine + H2O <=> AMP + Diphosphate + L-Asparagine + L-Glutamate (R00578, EC 6.3.5.4). Catalysed by asparagine synthase (glutamine-hydrolysing): SerAS13_1194.
* ITP <=> IDP. ITP + H2O <=> IDP + Orthophosphate (R00719, EC 3.6.1.73). Catalysed by inosine/xanthosine triphosphatase: SerAS13_0617.
* ITP <=> IMP. ITP + H2O <=> IMP + Diphosphate (R00720, EC 3.6.1.66). Catalysed by XTP/dITP diphosphohydrolase: SerAS13_4238; nucleoside triphosphate diphosphatase: SerAS13_0728.
* ITP <=> IDP. ATP + IDP <=> ADP + ITP (R00722, EC 2.7.4.6). Catalysed by nucleoside-diphosphate kinase: SerAS13_3818.
* Ethanol <=> Acetaldehyde. Ethanol + NADP+ <=> Acetaldehyde + NADPH + H+ (R00746, EC 1.1.1.2). Catalysed by alcohol dehydrogenase (NADP+): SerAS13_4545.
* Ethanol <=> Acetaldehyde. Ethanol + NAD+ <=> Acetaldehyde + NADH + H+ (R00754, EC 1.1.1.1). Catalysed by S-(hydroxymethyl)glutathione dehydrogenase / alcohol dehydrogenase: SerAS13_1527; acetaldehyde dehydrogenase / alcohol dehydrogenase: SerAS13_2736; alcohol dehydrogenase, propanol-preferring: SerAS13_2384.
* Maltose 6'-phosphate <=> D-Glucose 6-phosphate. H2O + Maltose 6'-phosphate <=> D-Glucose + D-Glucose 6-phosphate (R00838, EC 3.2.1.122). Catalysed by maltose-6'-phosphate glucosidase: SerAS13_2259, SerAS13_3822.
* D-Ribose <=> D-Ribose 5-phosphate. ATP + D-Ribose <=> ADP + D-Ribose 5-phosphate (R01051, EC 2.7.1.15). Catalysed by ribokinase: SerAS13_4732, SerAS13_4984.
* ADP-ribose <=> D-Ribose 5-phosphate. ADP-ribose + H2O <=> AMP + D-Ribose 5-phosphate (R01054, EC 3.6.1.13, 3.6.1.-). Catalysed by ADP-ribose diphosphatase: SerAS13_4383; ADP compounds hydrolase: SerAS13_4705.
* Butanal <=> Butanoyl-CoA. Butanal + CoA + NAD+ <=> Butanoyl-CoA + NADH + H+ (R01172, EC 1.2.1.10). Catalysed by acetaldehyde dehydrogenase / alcohol dehydrogenase: SerAS13_2736.
* 2-Oxosuccinamate <=> Oxaloacetate. 2-Oxosuccinamate + H2O <=> Oxaloacetate + Ammonia (R00348, EC 3.5.1.3). Catalysed by omega-amidase: SerAS13_0864, SerAS13_4278.
* Phenyllactate <=> Phenylpyruvate. Phenyllactate + NAD+ <=> Phenylpyruvate + NADH + H+ (R01370, EC 1.1.1.237). Catalysed by hydroxycarboxylate dehydrogenase B: SerAS13_1962.
* Phenyllactate <=> Phenylpyruvate. Phenyllactate + NADP+ <=> Phenylpyruvate + NADPH + H+ (R01371, EC 1.1.1.237). Catalysed by hydroxycarboxylate dehydrogenase B: SerAS13_1962.
* 5-Methylcytosine <=> Thymine. 5-Methylcytosine + H2O <=> Thymine + Ammonia (R01411, EC 3.5.4.1). Catalysed by cytosine/creatinine deaminase: SerAS13_4687.
* 1,4-beta-D-Xylan <=> D-Xylose. D-Xylose + 1,4-beta-D-Xylan <=> 1,4-beta-D-Xylan + H2O (R01433, EC 3.2.1.37). Catalysed by xylan 1,4-beta-xylosidase: SerAS13_2184.
* D-Xylose <=> D-Xylulose (R01432, EC 5.3.1.5). Catalysed by xylose isomerase: SerAS13_0058.
* Cob(I)alamin <=> Cobamide coenzyme. ATP + Cob(I)alamin <=> Triphosphate + Cobamide coenzyme (R01492, EC 2.5.1.17). Catalysed by cob(I)alamin adenosyltransferase: SerAS13_2657.
* Deoxycytidine <=> dCMP. dCMP + H2O <=> Deoxycytidine + Orthophosphate (R01664, EC 3.1.3.5, 3.1.3.89). Catalysed by 5'-nucleotidase: SerAS13_1196; 5'/3'-nucleotidase: SerAS13_0753; 5'-nucleotidase: SerAS13_3445; 5'-deoxynucleotidase: SerAS13_3511; 5'-nucleotidase / UDP-sugar diphosphatase: SerAS13_1075.
* Pyridoxal <=> Pyridoxine. Pyridoxine + NADP+ <=> Pyridoxal + NADPH + H+ (R01708, EC 1.1.1.65). Catalysed by pyridoxine 4-dehydrogenase: SerAS13_3886.
* Pyridoxal <=> Pyridoxamine. Pyridoxamine + H2O + Oxygen <=> Pyridoxal + Ammonia + Hydrogen peroxide (R01710, EC 1.4.3.5). Catalysed by pyridoxamine 5'-phosphate oxidase: SerAS13_2160.
* Pyridoxal <=> Pyridoxine. Pyridoxine + Oxygen <=> Pyridoxal + Hydrogen peroxide (R01711, EC 1.4.3.5). Catalysed by pyridoxamine 5'-phosphate oxidase: SerAS13_2160.
* (R)-S-Lactoylglutathione <=> (R)-Lactate. (R)-S-Lactoylglutathione + H2O <=> Glutathione + (R)-Lactate (R01736, EC 3.1.2.6). Catalysed by hydroxyacylglutathione hydrolase: SerAS13_0833, SerAS13_1700.
* 2-Keto-D-gluconic acid <=> D-Gluconic acid. D-Gluconic acid + NADP+ <=> 2-Keto-D-gluconic acid + NADPH + H+ (R01739, EC 1.1.1.215). Catalysed by glyoxylate/hydroxypyruvate/2-ketogluconate reductase: SerAS13_0017.
* 2-Keto-D-gluconic acid <=> D-Gluconic acid. D-Gluconic acid + FAD <=> 2-Keto-D-gluconic acid + FADH2 (R01741, EC 1.1.99.3). Catalysed by gluconate 2-dehydrogenase alpha chain: SerAS13_2078; gluconate 2-dehydrogenase gamma chain: SerAS13_2077; gluconate 2-dehydrogenase (acceptor) , cytochrome c subunit: SerAS13_2079.
* O-Acetyl-L-homoserine <=> L-Homoserine. Acetyl-CoA + L-Homoserine <=> CoA + O-Acetyl-L-homoserine (R01776, EC 2.3.1.31). Catalysed by homoserine O-succinyltransferase/O-acetyltransferase: SerAS13_4602.
* Quinate <=> 3-Dehydroquinate. Quinate + NAD+ <=> 3-Dehydroquinate + NADH + H+ (R01872, EC 1.1.1.24). Catalysed by quinate/shikimate dehydrogenase (NAD+): SerAS13_2494.
* Quinate <=> 3-Dehydroquinate. Quinate + PQQ <=> PQQH2 + 3-Dehydroquinate (R01873, EC 1.1.5.8). Catalysed by quinate dehydrogenase (quinone): SerAS13_2395.
* O-Acetyl-L-homoserine <=> L-Homocysteine. O-Acetyl-L-homoserine + Thiosulfate + Thioredoxin + H+ <=> L-Homocysteine + Sulfite + Thioredoxin disulfide + Acetate (R02026). Catalysed by cystathionine gamma-synthase: SerAS13_4883.
* Mannitol <=> D-Mannitol 1-phosphate. D-Mannitol 1-phosphate + H2O <=> Mannitol + Orthophosphate (R02167, EC 3.1.3.22). Catalysed by mannitol-1-/sugar-/sorbitol-6-phosphatase: SerAS13_3513; mannitol-1-/sugar-/sorbitol-6-/2-deoxyglucose-6-phosphatase: SerAS13_2066.
* D-Mannitol 1-phosphate <=> D-Fructose 6-phosphate. D-Mannitol 1-phosphate + NAD+ <=> D-Fructose 6-phosphate + NADH + H+ (R00758, EC 1.1.1.17). Catalysed by mannitol-1-phosphate 5-dehydrogenase: SerAS13_0032.
* (S)-Lactaldehyde <=> Methylglyoxal. (S)-Lactaldehyde + NAD+ <=> Methylglyoxal + NADH + H+ (R10715, EC 1.1.1.6). Catalysed by glycerol dehydrogenase: SerAS13_4389.
* Arachidonate <=> Phosphatidylcholine. Phosphatidylcholine + H2O <=> 1-Acyl-sn-glycero-3-phosphocholine + Arachidonate (R01317, EC 3.1.1.4). Catalysed by phospholipase A1/A2: SerAS13_0152.
* Nicotinamide-beta-riboside <=> Nicotinamide. Nicotinamide-beta-riboside + Orthophosphate <=> Nicotinamide + alpha-D-Ribose 1-phosphate (R02294, EC 2.4.2.1). Catalysed by purine-nucleoside phosphorylase: SerAS13_4371; purine-nucleoside phosphorylase: SerAS13_0604.
* Nicotinamide-beta-riboside <=> Nicotinamide D-ribonucleotide. Nicotinamide D-ribonucleotide + H2O <=> Nicotinamide-beta-riboside + Orthophosphate (R02323, EC 3.1.3.5). Catalysed by 5'-nucleotidase: SerAS13_1196; 5'/3'-nucleotidase: SerAS13_0753; 5'-nucleotidase / UDP-sugar diphosphatase: SerAS13_1075.
* Nicotinamide D-ribonucleotide <=> NAD+. NAD+ + H2O <=> AMP + Nicotinamide D-ribonucleotide (R00103, EC 3.6.1.22, 3.6.1.9). Catalysed by NAD+ diphosphatase: SerAS13_0247; nucleoside triphosphate diphosphatase: SerAS13_0728.
* Nicotinamide D-ribonucleotide <=> NAD+. ATP + Nicotinamide D-ribonucleotide <=> Diphosphate + NAD+ (R00137, EC 2.7.7.1, 2.7.7.18). Catalysed by nicotinate-nucleotide adenylyltransferase: SerAS13_1176; HTH-type transcriptional regulator, transcriptional repressor of NAD biosynthesis genes: SerAS13_0608.
* Nicotinamide D-ribonucleotide <=> Nicotinate D-ribonucleotide. Nicotinamide D-ribonucleotide + H2O <=> Nicotinate D-ribonucleotide + Ammonia (R02322, EC 3.5.1.42). Catalysed by nicotinamide-nucleotide amidase: SerAS13_0764.

This pathway is Metabolic pathways - Serratia sp. AS13.
KEGG pathway sra01100
